Cardiolipin Biosynthesis CL(13:0/i-19:0/a-21:0/24:0) (SMP0272989)

Organism: Mus musculus
Category: Metabolite Pathway / Metabolic

Summary
Cardiolipin (CL) is an important component of the inner mitochondrial membrane where it constitutes about 20% of the total lipid composition. It is essential for the optimal function of numerous enzymes that are involved in mitochondrial energy metabolism (Wikipedia). Cardiolipin biosynthesis occurs mainly in the mitochondria, but there also exists an alternative synthesis route for CDP-diacylglycerol that takes place in the endoplasmic reticulum. This second route may supplement this pathway. All membrane-localized enzymes are coloured dark green in the image. First, dihydroxyacetone phosphate (or glycerone phosphate) from glycolysis is used by the cytosolic enzyme glycerol-3-phosphate dehydrogenase [NAD(+)] to synthesize sn-glycerol 3-phosphate. Second, the mitochondrial outer membrane enzyme glycerol-3-phosphate acyltransferase esterifies an acyl-group to the sn-1 position of sn-glycerol 3-phosphate to form 1-acyl-sn-glycerol 3-phosphate (lysophosphatidic acid or LPA). Third, the enzyme 1-acyl-sn-glycerol-3-phosphate acyltransferase converts LPA into phosphatidic acid (PA or 1,2-diacyl-sn-glycerol 3-phosphate) by esterifying an acyl-group to the sn-2 position of the glycerol backbone. PA is then transferred to the inner mitochondrial membrane to continue cardiolipin synthesis. Fourth, magnesium-dependent phosphatidate cytidylyltransferase catalyzes the conversion of PA into CDP-diacylglycerol. Fifth, CDP-diacylglycerol--glycerol-3-phosphate 3-phosphatidyltransferase synthesizes phosphatidylglycerophosphate (PGP). Sixth, phosphatidylglycerophosphatase and protein-tyrosine phosphatase dephosphorylates PGP to form phosphatidylglycerol (PG). Last, cardiolipin synthase catalyzes the synthesis of cardiolipin by transferring a phosphatidyl group from a second CDP-diacylglycerol to PG. It requires a divalent metal cation cofactor.

References
PMID 3027100, PMID 3755721, PMID 3015943, PMID 1721057, PMID 16682971, PMID 16141072